iGC535_Toluene (abzuniga22/gem3): Aminoacyl-tRNA biosynthesis
Organism: Nitrosomonas europaea
3 reactions and 3 genes.

- ATP + L-Isoleucine + TRNA(Ile) → AMP + L-Isoleucyl-tRNA(Ile) + Diphosphate in the cytosol. Isoleucyl-tRNA synthetase (EC 6.1.1.5), encoded by ALW85_RS05955.
- ATP + L-Leucine + TRNA(Leu) → AMP + L-Leucyl-tRNA(Leu) + Diphosphate in the cytosol. Leucyl-tRNA synthetase (EC 6.1.1.4), encoded by ALW85_RS05905.
- ATP + TRNA(Val) + L-Valine → AMP + Diphosphate + L-Valyl-tRNA(Val) in the cytosol. Valyl-tRNA synthetase (EC 6.1.1.9), encoded by ALW85_RS02345.